# Riboflavin metabolism - Sphingopyxis sp. USTB-05
KEGG pathway spus00740
Organism: Sphingopyxis sp. USTB-05 (Prokaryotes > Bacteria > Alphaproteobacteria > Sphingopyxis)
Projected from a reference pathway through KEGG orthologs, so not all of it need apply to this organism.
Class: Metabolism > Metabolism of cofactors and vitamins

Riboflavin biosynthesis, plants and bacteria, GTP => riboflavin/FMN/FAD (module M00125, partly present)
1. GTP => 2,5-Diamino-6-(5-phospho-D-ribosylamino)pyrimidin-4(3H)-one. GTP + 4 H2O <=> Formate + 2,5-Diamino-6-(5-phospho-D-ribosylamino)pyrimidin-4(3H)-one + 2 Orthophosphate (R00425, EC 3.5.4.25). Catalysed by GTP cyclohydrolase II: ribA (KEC45_17335); 3,4-dihydroxy 2-butanone 4-phosphate synthase / GTP cyclohydrolase II: ribB (KEC45_18830).
2. 2,5-Diamino-6-(5-phospho-D-ribosylamino)pyrimidin-4(3H)-one => 5-Amino-6-(5'-phosphoribosylamino)uracil. 2,5-Diamino-6-(5-phospho-D-ribosylamino)pyrimidin-4(3H)-one + H2O <=> 5-Amino-6-(5'-phosphoribosylamino)uracil + Ammonia (R03459, EC 3.5.4.26). Catalysed by diaminohydroxyphosphoribosylaminopyrimidine deaminase / 5-amino-6-(5-phosphoribosylamino)uracil reductase: ribD (KEC45_18775).
3. 5-Amino-6-(5'-phosphoribosylamino)uracil => 5-Amino-6-(5'-phospho-D-ribitylamino)uracil. 5-Amino-6-(5'-phospho-D-ribitylamino)uracil + NADP+ <=> 5-Amino-6-(5'-phosphoribosylamino)uracil + NADPH + H+ (R03458, EC 1.1.1.193). Catalysed by diaminohydroxyphosphoribosylaminopyrimidine deaminase / 5-amino-6-(5-phosphoribosylamino)uracil reductase: ribD.
4. 5-Amino-6-(5'-phospho-D-ribitylamino)uracil => 5-Amino-6-(1-D-ribitylamino)uracil. Reaction R07280. No gene is listed for this step.
5. New starting compound: D-Ribulose 5-phosphate => L-3,4-Dihydroxybutan-2-one 4-phosphate. D-Ribulose 5-phosphate <=> L-3,4-Dihydroxybutan-2-one 4-phosphate + Formate (R07281, EC 4.1.99.12). Catalysed by 3,4-dihydroxy 2-butanone 4-phosphate synthase / GTP cyclohydrolase II: ribB.
6. 5-Amino-6-(1-D-ribitylamino)uracil + L-3,4-Dihydroxybutan-2-one 4-phosphate => 6,7-Dimethyl-8-(D-ribityl)lumazine. 5-Amino-6-(1-D-ribitylamino)uracil + L-3,4-Dihydroxybutan-2-one 4-phosphate <=> 6,7-Dimethyl-8-(D-ribityl)lumazine + 2 H2O + Orthophosphate (R04457, EC 2.5.1.78). Catalysed by 6,7-dimethyl-8-ribityllumazine synthase: ribH (KEC45_18825).
7. 6,7-Dimethyl-8-(D-ribityl)lumazine => Riboflavin. 2 6,7-Dimethyl-8-(D-ribityl)lumazine <=> Riboflavin + 5-Amino-6-(1-D-ribitylamino)uracil (R00066, EC 2.5.1.9). Catalysed by riboflavin synthase: KEC45_18780.
8. Riboflavin => FMN. ATP + Riboflavin <=> ADP + FMN (R00549, EC 2.7.1.26). Catalysed by riboflavin kinase / FMN adenylyltransferase: KEC45_20410.
9. FMN => FAD. ATP + FMN <=> Diphosphate + FAD (R00161, EC 2.7.7.2). Catalysed by riboflavin kinase / FMN adenylyltransferase: KEC45_20410.

Further reactions
FMN => Reduced FMN. Reduced FMN + NADP+ <=> FMN + NADPH + H+ (R05706, EC 1.5.1.38). Catalysed by FMN reductase: KEC45_02405.
Dimethylallyl diphosphate => Dimethylallyl phosphate. Dimethylallyl diphosphate + H2O <=> Dimethylallyl phosphate + Orthophosphate (R12896, EC 3.6.1.-). Catalysed by ADP-ribose diphosphatase: KEC45_13825.

Compounds on the reference map, across all species
FAD; GTP; FMN; D-Ribulose 5-phosphate; Dimethylallyl diphosphate; Riboflavin; Ribitol; Reduced riboflavin; 5-Amino-6-(5'-phosphoribosylamino)uracil; 2,5-Diamino-6-(5-phospho-D-ribosylamino)pyrimidin-4(3H)-one; FADH2; Prenol; Lumichrome; Reduced FMN; Dimethylbenzimidazole; 6,7-Dimethyl-8-(D-ribityl)lumazine; 5-Amino-6-(5'-phospho-D-ribitylamino)uracil; 5-Amino-6-(1-D-ribitylamino)uracil; 7-Hydroxy-6-methyl-8-ribityllumazine; L-3,4-Dihydroxybutan-2-one 4-phosphate; 2-Amino-5-formylamino-6-(5-phospho-D-ribosylamino)pyrimidin-4(3H)-one; 2,5-Diamino-6-(5-phospho-D-ribitylamino)pyrimidin-4(3H)-one; Dimethylallyl phosphate; Prenylated FMNH2

Related pathways
Pentose phosphate pathway; Pentose and glucuronate interconversions; Purine metabolism; Porphyrin metabolism; Terpenoid backbone biosynthesis
